Reactions with no subsystem in an organism or community that the file does not name (part 2 of 2)
Subsystem of model_synecho (BioSystemsUM/biomeneco), a genome-scale metabolic model of an organism or community that the file does not name. It holds 151 reactions and 141 genes.

- all-trans-Octaprenyl diphosphate + 4-Hydroxybenzoate -> 3-Octaprenyl-4-hydroxybenzoate + Diphosphate in the cytoplasmic. all-trans-Octaprenyl diphosphate + 4-Hydroxybenzoate => 3-Octaprenyl-4-hydroxybenzoate + Diphosphate (EC 2.5.1.39), encoded by WP_010874074.1. KEGG R05615.
- 3-Octaprenyl-4-hydroxybenzoate + H+ -> 2-Octaprenylphenol + CO2 in the cytoplasmic. 3-Octaprenyl-4-hydroxybenzoate => 2-Octaprenylphenol + CO2 (EC 4.1.1.98), encoded by WP_010871507.1. KEGG R04986.
- Ammonia + 2 ATP + HCO3- -> 2 ADP + Orthophosphate + Carbamoyl phosphate + H+ in the cytoplasmic. 2 ATP + HCO3- + Ammonia => 2 ADP + Orthophosphate + Carbamoyl phosphate (EC 6.3.5.5), encoded by WP_010874177.1 or WP_010873630.1 or WP_010871540.1. KEGG R07641.
- Sedoheptulose 7-phosphate + H+ <-> D-glycero-D-manno-Heptose 7-phosphate in the cytoplasmic. Sedoheptulose 7-phosphate <=> D-glycero-D-manno-Heptose 7-phosphate (EC 5.3.1.28), encoded by WP_010873777.1. KEGG R09768.
- CMP-N-acetylneuraminate + D-Galactosyl-N-acetyl-D-galactosaminyl-(N-acetylneuraminyl)-D-galactosyl-D-glucosylceramide -> N-Acetylneuraminyl-D-galactosyl-N-acetyl-D-galactosaminyl-(N-acetylneuraminyl)-D-galactosyl-D-glucosylceramide + CMP + H+ in the cytoplasmic. CMP-N-acetylneuraminate + D-Galactosyl-N-acetyl-D-galactosaminyl-(N-acetylneuraminyl)-D-galactosyl-D-glucosylceramide => CMP + N-Acetylneuraminyl-D-galactosyl-N-acetyl-D-galactosaminyl-(N-acetylneuraminyl)-D-galactosyl-D-glucosylceramide (EC 5.4.2.2), encoded by WP_041426079.1 or WP_010874179.1. KEGG R04648.
- Hydrogen peroxide + Methanol -> Formaldehyde + 2 H2O in the cytoplasmic. Methanol + Hydrogen peroxide => Formaldehyde + 2 H2O (EC 1.11.1.21, 1.11.1.7, 1.11.1.6), encoded by WP_020861737.1. KEGG R00602.
- Acyl-[acyl-carrier protein] + 1-Acyl-sn-glycerol 3-phosphate -> Phosphatidate + Acyl-carrier protein in the cytoplasmic. Acyl-[acyl-carrier protein] + 1-Acyl-sn-glycerol 3-phosphate => Acyl-carrier protein + Phosphatidate (EC 2.3.1.51), encoded by WP_010873224.1. KEGG R09381.
- Adenosine-GDP-cobinamide + N1-(5-Phospho-alpha-D-ribosyl)-5,6-dimethylbenzimidazole <-> GMP + Adenosylcobalamin 5'-phosphate + H+ in the cytoplasmic. Adenosine-GDP-cobinamide + N1-(5-Phospho-alpha-D-ribosyl)-5,6-dimethylbenzimidazole <=> GMP + Adenosylcobalamin 5'-phosphate (EC 2.7.8.26), encoded by WP_010873582.1. KEGG R11174.
- Alkane + Hydrogen peroxide + Hydrochloric acid + H+ -> RCl + 2 H2O in the cytoplasmic. Hydrogen peroxide + Alkane + Hydrochloric acid => RCl + 2 H2O (EC 1.11.1.10), encoded by WP_011153617.1. KEGG R00052.
- 2-Carboxy-D-arabinitol 1-phosphate + H2O -> 2-Carboxy-D-arabinitol + Orthophosphate in the cytoplasmic. 2-Carboxy-D-arabinitol 1-phosphate + H2O => 2-Carboxy-D-arabinitol + Orthophosphate (EC 3.1.3.63), encoded by WP_010871279.1. KEGG R04167.
- [Protein]-L-threonine + Dolichyl phosphate D-mannose <-> Dolichyl phosphate + 3-O-(alpha-D-Mannosyl)-L-threonyl-[protein] + H+ in the cytoplasmic. Dolichyl phosphate D-mannose + [Protein]-L-threonine <=> Dolichyl phosphate + 3-O-(alpha-D-Mannosyl)-L-threonyl-[protein] (EC 2.4.1.109), encoded by WP_010871663.1. KEGG R11399.
- [(3S,4R)-4-Alkanoyl-5-oxooxolan-3-yl]methyl phosphate + NADP+ <-> NADPH + (4-Alkanoyl-5-oxo-2,5-dihydrofuran-3-yl)methyl phosphate + H+ in the cytoplasmic. [(3S,4R)-4-Alkanoyl-5-oxooxolan-3-yl]methyl phosphate + NADP+ <=> (4-Alkanoyl-5-oxo-2,5-dihydrofuran-3-yl)methyl phosphate + NADPH + H+ (EC 1.3.1.113), encoded by WP_010873914.1. KEGG R11927.
- [Protein]-L-threonine + UDP-N-acetyl-alpha-D-glucosamine -> UDP + [Protein]-3-O-(N-acetyl-D-glucosaminyl)-L-threonine + H+ in the cytoplasmic. UDP-N-acetyl-alpha-D-glucosamine + [Protein]-L-threonine => UDP + [Protein]-3-O-(N-acetyl-D-glucosaminyl)-L-threonine (EC 2.4.1.255), encoded by WP_010872378.1. KEGG R09677.
- Plastoquinol-9 [thylakoid] + 2 Oxidized plastocyanin [cytoplasmic] + 2 H+ [cytoplasmic] -> 4 H+ [thylakoid] + Plastoquinone-9 [thylakoid] + 2 Reduced plastocyanin [cytoplasmic]. 2 H+ (cytop) + 2 Oxidized plastocyanin (cytop) + Plastoquinol-9 (thy) => 4 H+ (thy) + 2 Reduced plastocyanin (cytop) + Plastoquinone-9 (thy) (EC 7.1.1.6), encoded by WP_010874313.1 or WP_020861638.1. KEGG R08409.
- 2 Superoxide + 2 H+ <-> Oxygen + Hydrogen peroxide in the cytoplasmic. 2 Superoxide + 2 H+ <=> Hydrogen peroxide + Oxygen (EC 1.15.1.1), encoded by WP_010872652.1. KEGG R00275.
- 2-Acetolactate + CO2 -> 2 Pyruvate + H+ in the cytoplasmic. 2 Pyruvate => 2-Acetolactate + CO2 (EC 2.2.1.6), encoded by WP_010872604.1 or WP_014407139.1 or WP_274703325.1. KEGG R00006.
- UTP + Pyruvate <-> UDP + Phosphoenolpyruvate + H+ in the cytoplasmic. UTP + Pyruvate <=> UDP + Phosphoenolpyruvate (EC 2.7.1.40), encoded by WP_010873849.1 or WP_010872204.1. KEGG R00659.
- CTP + Pyruvate <-> Phosphoenolpyruvate + CDP + H+ in the cytoplasmic. CTP + Pyruvate <=> CDP + Phosphoenolpyruvate (EC 2.7.1.40), encoded by WP_010873849.1 or WP_010872204.1. KEGG R00572.
- GTP + Pyruvate <-> Phosphoenolpyruvate + GDP + H+ in the cytoplasmic. GTP + Pyruvate <=> GDP + Phosphoenolpyruvate (EC 2.7.1.40), encoded by WP_010873849.1 or WP_010872204.1. KEGG R00430.
- CTP + H+ + D-Fructose 6-phosphate <-> D-Fructose 1,6-bisphosphate + CDP in the cytoplasmic. CTP + D-Fructose 6-phosphate <=> CDP + D-Fructose 1,6-bisphosphate (EC 2.7.1.11), encoded by WP_010871475.1 or WP_010873994.1. KEGG R00767.
- UTP + H+ + D-Fructose 6-phosphate <-> UDP + D-Fructose 1,6-bisphosphate in the cytoplasmic. UTP + D-Fructose 6-phosphate <=> UDP + D-Fructose 1,6-bisphosphate (EC 2.7.1.11), encoded by WP_010871475.1 or WP_010873994.1. KEGG R00769.
- ITP + H+ + D-Fructose 6-phosphate <-> D-Fructose 1,6-bisphosphate + IDP in the cytoplasmic. ITP + D-Fructose 6-phosphate <=> IDP + D-Fructose 1,6-bisphosphate (EC 2.7.1.11), encoded by WP_010871475.1 or WP_010873994.1. KEGG R00770.
- (S)-2-Acetolactate + Thiamin diphosphate <-> 2-(alpha-Hydroxyethyl)thiamine diphosphate + Pyruvate in the cytoplasmic. (S)-2-Acetolactate + Thiamin diphosphate <=> 2-(alpha-Hydroxyethyl)thiamine diphosphate + Pyruvate (EC 2.2.1.6), encoded by WP_010872604.1 or WP_274703325.1 or WP_014407139.1. KEGG R04672.
- 2-Acetolactate + Thiamin diphosphate <-> 2-(alpha-Hydroxyethyl)thiamine diphosphate + Pyruvate in the cytoplasmic. 2-Acetolactate + Thiamin diphosphate <=> 2-(alpha-Hydroxyethyl)thiamine diphosphate + Pyruvate (EC 2.2.1.6), encoded by WP_010872604.1 or WP_274703325.1 or WP_014407139.1. KEGG R03050.
- 2-Oxobutanoate + 2-(alpha-Hydroxyethyl)thiamine diphosphate <-> (S)-2-Aceto-2-hydroxybutanoate + Thiamin diphosphate in the cytoplasmic. 2-Oxobutanoate + 2-(alpha-Hydroxyethyl)thiamine diphosphate <=> (S)-2-Aceto-2-hydroxybutanoate + Thiamin diphosphate (EC 2.2.1.6), encoded by WP_274703325.1 or WP_014407139.1 or WP_010872604.1. KEGG R04673.
- Sedoheptulose 7-phosphate + Thiamin diphosphate + H+ <-> D-Ribose 5-phosphate + alpha,beta-Dihydroxyethyl-TPP in the cytoplasmic. Sedoheptulose 7-phosphate + Thiamin diphosphate <=> alpha,beta-Dihydroxyethyl-TPP + D-Ribose 5-phosphate (EC 2.2.1.1), encoded by WP_010871940.1. KEGG R06863.
- D-Xylulose 5-phosphate + Thiamin diphosphate + H+ <-> D-Glyceraldehyde 3-phosphate + alpha,beta-Dihydroxyethyl-TPP in the cytoplasmic. D-Xylulose 5-phosphate + Thiamin diphosphate <=> alpha,beta-Dihydroxyethyl-TPP + D-Glyceraldehyde 3-phosphate (EC 2.2.1.1, 2.2.1.3), encoded by WP_010871940.1. KEGG R06861.
- D-Glyceraldehyde 3-phosphate + Sedoheptulose 7-phosphate + H+ <-> D-Erythrose 4-phosphate + D-Fructose 6-phosphate in the cytoplasmic. Sedoheptulose 7-phosphate + D-Glyceraldehyde 3-phosphate <=> D-Erythrose 4-phosphate + D-Fructose 6-phosphate (EC 2.2.1.2), encoded by WP_010871442.1. KEGG R08575.
- NAD+ + O-Phospho-4-hydroxy-L-threonine -> CO2 + NADH + 3-Amino-2-oxopropyl phosphate + H+ in the cytoplasmic. O-Phospho-4-hydroxy-L-threonine + NAD+ => 3-Amino-2-oxopropyl phosphate + NADH + H+ + CO2 (EC 1.2.1.3), encoded by WP_010873792.1. KEGG R05837.
- Carbonic acid + H+ <-> CO2 + H2O in the cytoplasmic. Carbonic acid <=> CO2 + H2O (EC 4.2.1.1), encoded by WP_041426032.1 or WP_010872789.1. KEGG R00132.
- 2,3-Dehydroacyl-CoA + 1-Acyl-sn-glycerol 3-phosphate -> Phosphatidate + CoA in the cytoplasmic. 2,3-Dehydroacyl-CoA + 1-Acyl-sn-glycerol 3-phosphate => CoA + Phosphatidate (EC 2.3.1.51), encoded by WP_010873224.1. KEGG R02760.
- NADP+ + D-Glucose 6-phosphate <-> D-Glucono-1,5-lactone 6-phosphate + NADPH + H+ in the cytoplasmic. D-Glucose 6-phosphate + NADP+ <=> D-Glucono-1,5-lactone 6-phosphate + NADPH + H+ (EC 1.1.1.49, 1.1.1.363), encoded by WP_010872081.1. KEGG R00835.
- ADP + H+ + Sucrose <-> ADP-glucose + D-Fructose in the cytoplasmic. ADP + Sucrose <=> ADP-glucose + D-Fructose (EC 2.4.1.13), encoded by WP_010874006.1. KEGG R08676.
- ADP-glucose + sn-Glycerol 3-phosphate + H+ <-> 2-(alpha-D-Glucosyl)-sn-glycerol 3-phosphate + ADP in the cytoplasmic. ADP-glucose + sn-Glycerol 3-phosphate <=> 2-(alpha-D-Glucosyl)-sn-glycerol 3-phosphate + ADP (EC 2.4.1.213), encoded by WP_010872972.1. KEGG R05328.
- [Protein]-L-serine + Dolichyl phosphate D-mannose -> Dolichyl phosphate + 3-O-(alpha-D-Mannosyl)-L-serinyl-[protein] + H+ in the cytoplasmic. Dolichyl phosphate D-mannose + [Protein]-L-serine => Dolichyl phosphate + 3-O-(alpha-D-Mannosyl)-L-serinyl-[protein] (EC 2.4.1.109), encoded by WP_010871663.1. KEGG R04072.
- UDP + N-Acetyl-D-mannosamine + H+ <-> UDP-N-acetyl-D-mannosamine + H2O in the cytoplasmic. N-Acetyl-D-mannosamine + UDP <=> UDP-N-acetyl-D-mannosamine + H2O (EC 5.1.3.14), encoded by WP_010873854.1. KEGG R02707.
- N-Acetyl-D-glucosaminyldiphosphoundecaprenol + UDP-N-acetyl-D-mannosamine <-> UDP + N-Acetyl-beta-D-mannosaminyl-1,4-N-acetyl-D-glucosaminyldiphosphoundecaprenol + H+ in the cytoplasmic. UDP-N-acetyl-D-mannosamine + N-Acetyl-D-glucosaminyldiphosphoundecaprenol <=> UDP + N-Acetyl-beta-D-mannosaminyl-1,4-N-acetyl-D-glucosaminyldiphosphoundecaprenol (EC 2.4.1.187), encoded by WP_010872894.1 or WP_011153592.1. KEGG R05566.
- sn-Glycerol 3-phosphate + Ubiquinone -> Ubiquinol + Glycerone phosphate in the cytoplasmic. sn-Glycerol 3-phosphate + Ubiquinone => Glycerone phosphate + Ubiquinol (EC 1.1.5.3), encoded by WP_010872971.1. KEGG R08657.
- H2O + Glycerone phosphate -> Glycerone + Orthophosphate in the cytoplasmic. Glycerone phosphate + H2O => Glycerone + Orthophosphate (EC 3.1.3.1, 3.1.3.2), encoded by WP_020861916.1 or WP_010871584.1 or WP_010871667.1. KEGG R01010.
- ATP [cytoplasmic] + H2O [cytoplasmic] + 3 H+ [cytoplasmic] <-> 4 H+ [thylakoid] + ADP [cytoplasmic] + Orthophosphate [cytoplasmic]. ATP (cytop) + H2O (cytop) + 3 H+ (cytop) <=> Orthophosphate (cytop) + ADP (cytop) + 4 H+ (thy), no gene assigned.
- H2O + 1-Phosphatidyl-1D-myo-inositol 4-phosphate <-> 1D-myo-Inositol 1,4-bisphosphate + 1,2-Diacyl-sn-glycerol + H+ in the cytoplasmic. 1-Phosphatidyl-1D-myo-inositol 4-phosphate + H2O <=> 1D-myo-Inositol 1,4-bisphosphate + 1,2-Diacyl-sn-glycerol (EC 6.3.4.20), encoded by WP_014407153.1. KEGG R10952.
- Se-Adenosyl-L-selenohomocysteine + H2O -> Adenosine + Selenohomocysteine in the cytoplasmic. Se-Adenosyl-L-selenohomocysteine + H2O => Adenosine + Selenohomocysteine (EC 3.3.1.1), encoded by WP_010872704.1. KEGG R04936.
- Undecaprenyl-diphospho-N-acetylmuramoyl-(N-acetylglucosamine)-L-alanyl-gamma-D-glutamyl-L-lysyl-D-alanyl-D-alanine + ATP + H+ <-> beta-D-GlcNAc-(1->4)-Mur2Ac(oyl-L-Ala-gamma-D-O-P-Glu-L-Lys-D-Ala-D-Ala)-diphospho-ditrans,octacis-undecaprenol + ADP in the cytoplasmic. ATP + Undecaprenyl-diphospho-N-acetylmuramoyl-(N-acetylglucosamine)-L-alanyl-gamma-D-glutamyl-L-lysyl-D-alanyl-D-alanine <=> ADP + beta-D-GlcNAc-(1->4)-Mur2Ac(oyl-L-Ala-gamma-D-O-P-Glu-L-Lys-D-Ala-D-Ala)-diphospho-ditrans,octacis-undecaprenol (EC 6.3.5.13), encoded by WP_010872412.1 or WP_010873018.1. KEGG R12330.
- beta-D-GlcNAc-(1->4)-Mur2Ac(oyl-L-Ala-gamma-D-O-P-Glu-L-Lys-D-Ala-D-Ala)-diphospho-ditrans,octacis-undecaprenol + Ammonia <-> Undecaprenyl-diphospho-N-acetylmuramoyl-(N-acetylglucosamine)-L-alanyl-D-isoglutaminyl-L-lysyl-D-alanyl-D-alanine + Orthophosphate + H+ in the cytoplasmic. beta-D-GlcNAc-(1->4)-Mur2Ac(oyl-L-Ala-gamma-D-O-P-Glu-L-Lys-D-Ala-D-Ala)-diphospho-ditrans,octacis-undecaprenol + Ammonia <=> Undecaprenyl-diphospho-N-acetylmuramoyl-(N-acetylglucosamine)-L-alanyl-D-isoglutaminyl-L-lysyl-D-alanyl-D-alanine + Orthophosphate (EC 6.3.5.13), encoded by WP_010872412.1 or WP_010873018.1. KEGG R12331.
- ATP + D-Sorbitol <-> Sorbitol 6-phosphate + ADP + H+ in the cytoplasmic. ATP + D-Sorbitol <=> ADP + Sorbitol 6-phosphate (EC 2.7.1.40), encoded by WP_010873849.1 or WP_010872204.1. KEGG R02865.
- 4 hn + 2 Plastoquinone-9 + 2 H2O -> Oxygen + 2 Plastoquinol-9 in the cytoplasmic. 4 hn + 2 H2O + 2 Plastoquinone-9 => Oxygen + 2 Plastoquinol-9, no gene assigned. KEGG R09503.
- 2 Geranylgeranyl diphosphate -> 2 Diphosphate + all-trans-Phytoene in the cytoplasmic. 2 Geranylgeranyl diphosphate => all-trans-Phytoene + 2 Diphosphate (EC 2.5.1.32), encoded by WP_010872477.1. KEGG R07916.
- NADP+ + S-(Hydroxymethyl)glutathione <-> NADPH + S-Formylglutathione + H+ in the cytoplasmic. S-(Hydroxymethyl)glutathione + NADP+ <=> S-Formylglutathione + NADPH + H+ (EC 1.1.1.284), encoded by WP_010871793.1. KEGG R07140.
- 3alpha,7alpha-Dihydroxy-5beta-cholestan-26-al + NAD+ + H2O <-> NADH + H+ + 3alpha,7alpha-Dihydroxy-5beta-cholestanate in the cytoplasmic. 3alpha,7alpha-Dihydroxy-5beta-cholestan-26-al + NAD+ + H2O <=> 3alpha,7alpha-Dihydroxy-5beta-cholestanate + NADH + H+ (EC 1.1.1.262), encoded by WP_010873986.1. KEGG R04506.
- [L-Asp(4-L-Arg)]n + L-Aspartate + ATP -> ADP + [L-Asp(4-L-Arg)]n-L-Asp + Orthophosphate in the cytoplasmic. ATP + [L-Asp(4-L-Arg)]n + L-Aspartate => ADP + Orthophosphate + [L-Asp(4-L-Arg)]n-L-Asp (EC 6.3.2.29), encoded by WP_010872519.1. KEGG R09592.
- [L-Asp(4-L-Arg)]n-L-Asp + ATP + L-Arginine -> ADP + [L-Asp(4-L-Arg)]n+1 + Orthophosphate in the cytoplasmic. ATP + [L-Asp(4-L-Arg)]n-L-Asp + L-Arginine => ADP + Orthophosphate + [L-Asp(4-L-Arg)]n+1 (EC 6.3.2.30), encoded by WP_010872519.1. KEGG R09593.
- HCO3- + Cyanate + H+ -> Ammonia + 2 CO2 in the cytoplasmic. Cyanate + HCO3- + H+ => Ammonia + 2 CO2 (EC 4.2.1.104), encoded by WP_010873676.1. KEGG R10079.
- Ubiquinol + NAD+ -> NADH + Ubiquinone + H+ in the cytoplasmic. Ubiquinol + NAD+ => Ubiquinone + NADH + H+ (EC 1.6.5.9), encoded by WP_010872417.1 or WP_010872413.1. KEGG R02163.
- 1-Octanol + NAD+ <-> 1-Octanal + NADH + H+ in the cytoplasmic. 1-Octanol + NAD+ <=> 1-Octanal + NADH + H+ (EC 1.1.1.1, 1.1.1.73), encoded by WP_010871793.1. KEGG R02878.
- Pyridinium-3,5-biscarboxylic acid mononucleotide + ATP + H+ <-> Diphosphate + 5-Carboxy-1-(5-O-phospho-beta-D-ribofuranosyl)pyridin-1-ium-3-carbonyl adenylate in the cytoplasmic. ATP + Pyridinium-3,5-biscarboxylic acid mononucleotide <=> Diphosphate + 5-Carboxy-1-(5-O-phospho-beta-D-ribofuranosyl)pyridin-1-ium-3-carbonyl adenylate (EC 4.4.1.37), encoded by WP_010872532.1. KEGG R12059.
- (5Z)-11alpha-Hydroxy-9,15-dioxoprostanoate + NAD+ <-> (5Z,13E)-11alpha-Hydroxy-9,15-dioxoprost-5,13-dienoate + NADH + H+ in the cytoplasmic. (5Z)-11alpha-Hydroxy-9,15-dioxoprostanoate + NAD+ <=> (5Z,13E)-11alpha-Hydroxy-9,15-dioxoprost-5,13-dienoate + NADH + H+ (EC 4.3.2.2), encoded by WP_010873104.1. KEGG R04556.
- UDP-N-acetyl-alpha-D-glucosamine + ATP + H+ <-> ADP + UDP-N-acetyl-alpha-D-glucosamine 3'-phosphate in the cytoplasmic. ATP + UDP-N-acetyl-alpha-D-glucosamine <=> ADP + UDP-N-acetyl-alpha-D-glucosamine 3'-phosphate (EC 2.7.1.176), encoded by WP_041428288.1. KEGG R09946.
- Plastoquinol + 2 Oxidized plastocyanin + 2 H+ -> Plastoquinone + 4 H+ + 2 Reduced plastocyanin in the cytoplasmic. Plastoquinol + 2 Oxidized plastocyanin + 2 H+ => Plastoquinone + 2 Reduced plastocyanin + 4 H+ (EC 7.1.1.6), encoded by WP_020861638.1 or WP_010874313.1. KEGG R03817.
- UDP-alpha-D-galactose + GD2 -> UDP + GD1b + H+ in the cytoplasmic. UDP-alpha-D-galactose + GD2 => UDP + GD1b (EC 2.1.1.195), encoded by WP_020861568.1. KEGG R05110.
- Oxygen + S-Sulfanylglutathione <-> S-Sulfinatoglutathione + H+ in the cytoplasmic. S-Sulfanylglutathione + Oxygen <=> S-Sulfinatoglutathione (EC 1.13.11.18), encoded by WP_010872482.1. KEGG R11946.
- [GlcNAc-(1->4)-Mur2Ac(oyl-L-Ala-g-D-Glu-L-Lys-D-Ala-D-Ala)]n-diphosphoundecaprenol + Undecaprenyl-diphospho-N-acetylmuramoyl-(N-acetylglucosamine)-L-alanyl-gamma-D-glutamyl-L-lysyl-D-alanyl-D-alanine -> [GlcNAc-(1->4)-Mur2Ac(oyl-L-Ala-g-D-Glu-L-Lys-D-Ala-D-Ala)]n-diphosphoundecaprenol + di-trans,poly-cis-Undecaprenyl diphosphate in the cytoplasmic. Undecaprenyl-diphospho-N-acetylmuramoyl-(N-acetylglucosamine)-L-alanyl-gamma-D-glutamyl-L-lysyl-D-alanyl-D-alanine + [GlcNAc-(1->4)-Mur2Ac(oyl-L-Ala-g-D-Glu-L-Lys-D-Ala-D-Ala)]n-diphosphoundecaprenol => di-trans,poly-cis-Undecaprenyl diphosphate + [GlcNAc-(1->4)-Mur2Ac(oyl-L-Ala-g-D-Glu-L-Lys-D-Ala-D-Ala)]n-diphosphoundecaprenol (EC 2.4.1.129), encoded by WP_010872891.1. KEGG R06178.
- Precorrin 1 + S-Adenosyl-L-methionine -> S-Adenosyl-L-homocysteine + Precorrin 2 in the cytoplasmic. S-Adenosyl-L-methionine + Precorrin 1 => S-Adenosyl-L-homocysteine + Precorrin 2 (EC 2.1.1.107), encoded by WP_010873292.1 or WP_010873621.1. KEGG R07238.
- L-Histidine + S-Adenosyl-L-methionine <-> Nalpha-Methylhistidine + S-Adenosyl-L-homocysteine + H+ in the cytoplasmic. S-Adenosyl-L-methionine + L-Histidine <=> S-Adenosyl-L-homocysteine + Nalpha-Methylhistidine (EC 2.1.1.44), encoded by WP_010872440.1. KEGG R10523.
- Hercynine + S-Adenosyl-L-homocysteine -> N,N-Dimethylhistidine + S-Adenosyl-L-methionine in the cytoplasmic. S-Adenosyl-L-homocysteine + Hercynine => S-Adenosyl-L-methionine + N,N-Dimethylhistidine (EC 2.1.1.44), encoded by WP_010872440.1. KEGG R04436.
- 2 S-Adenosyl-L-methionine + Uroporphyrin III + H+ -> Sirohydrochlorin + 2 S-Adenosyl-L-homocysteine in the cytoplasmic. 2 S-Adenosyl-L-methionine + Uroporphyrin III => 2 S-Adenosyl-L-homocysteine + Sirohydrochlorin (EC 2.1.1.107), encoded by WP_010873292.1 or WP_010873621.1. KEGG R03950.
- 2-Octaprenyl-6-hydroxyphenol + S-Adenosyl-L-methionine <-> 2-Octaprenyl-6-methoxyphenol + S-Adenosyl-L-homocysteine + H+ in the cytoplasmic. 2-Octaprenyl-6-hydroxyphenol + S-Adenosyl-L-methionine <=> 2-Octaprenyl-6-methoxyphenol + S-Adenosyl-L-homocysteine (EC 2.1.1.222), encoded by WP_010871553.1. KEGG R04988.
- [Ribosomal protein S12]-3-thioaspartate + S-Adenosyl-L-methionine -> [Ribosomal protein S12]-3-methylthioaspartate + S-Adenosyl-L-homocysteine + H+ in the cytoplasmic. [Ribosomal protein S12]-3-thioaspartate + S-Adenosyl-L-methionine => [Ribosomal protein S12]-3-methylthioaspartate + S-Adenosyl-L-homocysteine (EC 2.8.4.4), encoded by WP_010873783.1. KEGG R10654.
- S-Adenosyl-L-methionine + Uroporphyrinogen III -> Precorrin 1 + S-Adenosyl-L-homocysteine + H+ in the cytoplasmic. S-Adenosyl-L-methionine + Uroporphyrinogen III => S-Adenosyl-L-homocysteine + Precorrin 1 (EC 2.1.1.107), encoded by WP_010873292.1 or WP_010873621.1. KEGG R07237.
- Cobalt-dihydro-precorrin 6 + 2 S-Adenosyl-L-methionine -> Cobalt-precorrin 8 + CO2 + 2 S-Adenosyl-L-homocysteine + H+ in the cytoplasmic. Cobalt-dihydro-precorrin 6 + 2 S-Adenosyl-L-methionine => Cobalt-precorrin 8 + 2 S-Adenosyl-L-homocysteine + CO2 (EC 2.1.1.271), encoded by WP_010871331.1. KEGG R05813.
- Nalpha-Methylhistidine + S-Adenosyl-L-methionine -> N,N-Dimethylhistidine + S-Adenosyl-L-homocysteine + H+ in the cytoplasmic. S-Adenosyl-L-methionine + Nalpha-Methylhistidine => S-Adenosyl-L-homocysteine + N,N-Dimethylhistidine (EC 2.1.1.44), encoded by WP_010872440.1. KEGG R10524.
- Polyphosphate + H2O -> Polyphosphate + Orthophosphate in the cytoplasmic. Polyphosphate(n) + H2O => Polyphosphate(n-1) + Orthophosphate (EC 3.6.1.11), encoded by WP_010874262.1. KEGG R03042.
- ADP + Polyphosphate <-> Polyphosphate + AMP in the cytoplasmic. ADP + Polyphosphate <=> AMP + Polyphosphate (EC 2.7.4.33), encoded by WP_010872207.1. KEGG R12633.